One subsystem of 83332.12 (emmamglass/ProbioticsAndWomensHealth), a genome-scale metabolic model of Mycobacterium tuberculosis H37Rv: 7 reactions and 6 genes.
The model file names no subsystems; reactions are grouped by the subsystem or pathway that their identifiers have in BiGG, VMH, KEGG or MetaCyc, so a group may be only a fragment of its pathway.
Gene identifiers with a prefix, such as glo:Glov_2207, appear to be sequence matches in KEGG and can belong to other species.

1. LAUROYLACYLTRAN-RXN, EC 2.3.1.-, 2.3.1.241
   kdo2-lipid iva + Dodecanoyl-ACP ⇌ Lauroyl-KDO2-lipid IV(A) + ACP  (cytosol)
   Genes: glo:Glov_2207

2. Udp-2,3-Bis(3-Hydroxytetradecanoyl)Glucosamine:2,3-Bis-(3-Hydroxytetradecanoyl)-Alpha-D-Glucosaminyl-1-Phosphate 2,3-Bis(3-Hydroxytetradecanoyl)-Glucosaminyltransferase, EC 2.4.1.182
   UDP-2,3-bis(3-hydroxytetradecanoyl)glucosamine + Lipid X ⇌ Lipid A disaccharide + UDP  (cytosol)
   Genes: bacc:BRDCF_p905

3. Lipid-A 4'-Kinase, EC 2.7.1.130
   ATP + Lipid A disaccharide ⇌ Lipid IV(A) + ADP + H+  (cytosol)
   Genes: vei:Veis_4893

4. sedoheptulose 7-phosphate isomerase, EC 5.3.1.28
   Sedoheptulose7-phosphate ⇌ D-Glycero-D-manno-heptose7-phosphate  (cytosol)
   Genes: mtu:Rv0113

5. D-glycero-alpha-D-manno-heptose 7-phosphate aldose-ketose-isomerase, EC 5.3.1.28
   Sedoheptulose7-phosphate ⇌ (5R)-5-[(1R)-1-hydroxy-2-(phosphonatooxy)ethyl]-alpha-D-lyxopyranose  (cytosol)
   Genes: mtu:Rv0113

6. ATP:D-glycero-alpha-D-manno-heptose 7-phosphate 1-phosphotransferase, EC 2.7.1.168
   ATP + (5R)-5-[(1R)-1-hydroxy-2-(phosphonatooxy)ethyl]-alpha-D-lyxopyranose ⇌ (5R)-5-[(1R)-1-hydroxy-2-(phosphonatooxy)ethyl]-1-O-phosphonato-alpha-D-lyxopyranose + ADP + H+  (cytosol)
   Genes: mtu:Rv0115

7. LpxC deacetylase, EC 3.5.1.108
   UDP-3-O-(beta-hydroxymyristoyl)-N-acetylglucosamine + H2O ⇌ UDP-3-O-(beta-hydroxymyristoyl)-D-glucosamine + Acetate  (cytosol)
   Genes: ote:Oter_4016

Subsystem: Lipopolysaccharide biosynthesis